iCN718 strain model 480119.5: Fatty acid biosynthesis
Organism: Acinetobacter baumannii strain 480119.5
4 reactions and 16 genes.

reaction | equation | compartment | EC | gene rule | PMID
Acetyl-CoA carboxylase | Acetyl-CoA + ATP C10H12N5O13P3 + Bicarbonate -> ADP C10H12N5O10P2 + H+ + Malonyl CoA C24H33N7O19P3S + Phosphate | cytosol | 6.4.1.2 | (ABAYE0614 or ABAYE1537 or ABAYE1538 or ABAYE3153) and (ABAYE1537 or ABAYE2291 or ABAYE2438) | -
Malonyl-CoA-ACP transacylase | Acyl carrier protein + Malonyl CoA C24H33N7O19P3S -> Coenzyme A + Malonyl-[acyl-carrier protein] | cytosol | 2.3.1.-, 2.3.1.0, 2.3.1.39 | ABAYE2227 or ABAYE2993 | -
Acetyl-CoA ACP transacylase | Acyl carrier protein + Acetyl-CoA -> Acetyl-ACP + Coenzyme A | cytosol | 2.3.1.-, 2.3.1.179, 2.3.1.180 | ABAYE2562 | -
PPACO | Acyl carrier protein + Propanoyl-CoA -> Coenzyme A + Propanoyl-ACP | cytosol | - | ABAYE1514 or ABAYE1706 or ABAYE2246 or (ABAYE2992 and ABAYE3250 and ABAYE2951 and ABAYE2562 and ABAYE1586) | -